Path2Models BMID000000142372: D-Arginine and D-ornithine metabolism
Organism: Staphylococcus aureus 08BA02176
3 reactions and 1 gene.
The model assigns no subsystems; reactions are grouped by the KEGG pathway of their KEGG reaction, so a group may be only a fragment of its pathway. Arrows are two-way because the pipeline did not curate directions.

reaction | equation | compartment | EC | gene rule | PMID
D-Arginine:2-oxoglutarate aminotransferase | D-argininium(1+) + a 2-oxocarboxylate ⇌ 5-guanidino-2-oxopentanoate + a D-amino acid | intracellular | 2.6.1.21 | C248_1797 | -
D-Ornithine:2-oxoglutarate aminotransferase | D-ornithinium(1+) + a 2-oxocarboxylate ⇌ 5-amino-2-oxopentanoic acid zwitterion + a D-amino acid | intracellular | 2.6.1.21 | C248_1797 | -
D-Ornithine:oxygen oxidoreductase (deaminating) | NH4(+) + 5-amino-2-oxopentanoic acid zwitterion + hydrogen peroxide ⇌ D-ornithinium(1+) + H2O + dioxygen | intracellular | 1.4.3.3 | C248_1797 | -